Oxidoreduction of electron transfer metabolites in an organism or community that the file does not name
Subsystem of SRR9220484.asm1 (Gibbons-Lab/2021_microbiome_course_data), a genome-scale metabolic model of an organism or community that the file does not name. It holds 3 reactions and 5 genes.
The model file names no subsystems; reactions are grouped by the subsystem or pathway that their identifiers have in BiGG, VMH, KEGG or MetaCyc, so a group may be only a fragment of its pathway.

reaction | equation | compartment | EC | gene rule | PMID
FDH6r: FORMATE-DEHYDROGENASE-NADP+-RXN | Formate + Nicotinamide adenine dinucleotide phosphate -> CO2 + Nicotinamide adenine dinucleotide phosphate - reduced | cytosol | - | k141_23_19 or k141_47_128 | -
NADH6: NADH dehydrogenase (ubiquinone-8 & 3.5 protons) | 4.5 H+ [cytosol] + Nicotinamide adenine dinucleotide - reduced [cytosol] + Ubiquinone-8 [cytosol] -> 3.5 H+ [extracellular space] + Nicotinamide adenine dinucleotide [cytosol] + Ubiquinol-8 [cytosol] | several | 1.6.5.3 | k141_104_31 | -
SSCOARy: Succinyl-coA reductase (NADPH) | H+ + Nicotinamide adenine dinucleotide phosphate - reduced + Succinyl-CoA <-> Coenzyme A + Nicotinamide adenine dinucleotide phosphate + Succinic semialdehyde | cytosol | 1.2.1.76 | k141_162_35 or k141_30_7 | -

Genes: k141_23_19, k141_47_128, k141_104_31, k141_162_35, k141_30_7